Path2Models BMID000000142442: Phosphonate and phosphinate metabolism
Organism: Bacillus anthracis str. H9401
4 reactions and 4 genes.
The model assigns no subsystems; reactions are grouped by the KEGG pathway of their KEGG reaction, so a group may be only a fragment of its pathway. Arrows are two-way because the pipeline did not curate directions.

1. Phosphonoacetate phosphonohydrolase, EC 3.11.1.2
   H2O + hydrogen phosphonatoacetate(2-) ⇌ H(+) + acetate + phosphate  (intracellular)
   Genes: H9401_4942

2. acetyl-CoA:demethylphosphinothricin N-acetyltransferase, EC 2.3.1.-
   H(+) + CoA + N-acetyl demethylphosphinothricin ⇌ acetyl-CoA(4-) + demethyl-phosphinothricin  (intracellular)
   Genes: H9401_2679

3. (2-Aminoethyl)phosphonate:pyruvate aminotransferase, EC 2.6.1.37
   (2-aminoethyl)phosphonic acid zwitterion + pyruvate ⇌ L-alanine zwitterion + phosphonoacetaldehyde  (intracellular)
   Genes: H9401_1255

4. 2-Phosphonoacetaldehyde phosphonohydrolase, EC 3.11.1.1
   H2O + phosphonoacetaldehyde ⇌ H(+) + acetaldehyde + phosphate  (intracellular)
   Genes: H9401_1254